One subsystem of S43_minglc_871_04-11-2021 (andreas-wagner-uzh/community-assembly-2022), a genome-scale metabolic model of an organism or community that the file does not name: 5 reactions.
The model file names no subsystems; reactions are grouped by the subsystem or pathway that their identifiers have in BiGG, VMH, KEGG or MetaCyc, so a group may be only a fragment of its pathway.

- ru5p-D → for + db4p in the cytosol. 3,4-Dihydroxy-2-butanone 4-phosphate synthase, no gene assigned.
- 3 H2O + GTP → PPi + for + 25drapp in the cytosol. GTP 7,8-8,9-dihydrolase (pyrophosphate-forming), no gene assigned.
- H2O + 25drapp → NH3 + 5apru in the cytosol. 2,5-Diamino-6-hydroxy-4-(5-phosphoribosylamino)-pyrimidine, no gene assigned.
- CTP + Riboflavin → fmn + cdp in the cytosol. CTP:riboflavin 5'-phosphotransferase, no gene assigned.
- H2O + fmn → Phosphate + Riboflavin in the cytosol. Riboflavin-5-phosphate phosphohydrolase (acid optimum), no gene assigned.

Subsystem: Riboflavin metabolism